AGORA2 Salmonella enterica subsp enterica serovar Gallinarum str 9: Pentose phosphate pathway
Organism: Salmonella enterica subsp enterica serovar Gallinarum str 9
28 reactions and 31 genes.

1. 5-dehydro-D-gluconate reductase, EC 1.1.1.69
   5-Dehydro-D-gluconate + H+ + NADPH ⇌ D-gluconate + NADP+  (cytosol)
   Genes: SG9_RS27175 or SG9_RS14285
   MetaNetX MNXR7181

2. gluconokinase, EC 2.7.1.12
   ATP + D-gluconate → 6-Phospho-D-gluconate + ADP + H+  (cytosol)
   Genes: SG9_RS27185 or SG9_RS25270
   Rhea 19436; KEGG R01737; MetaNetX MNXR100390

3. 6-phosphogluconate dehydratase, EC 4.2.1.12
   6-Phospho-D-gluconate → 2-Dehydro-3-deoxy-D-gluconate 6-phosphate + H2O  (cytosol)
   Genes: 909947.3.1262_2.peg
   MetaNetX MNXR1874

4. 2-dehydro-3-deoxy-phosphogluconate aldolase, EC 4.1.2.14
   2-Dehydro-3-deoxy-D-gluconate 6-phosphate → Glyceraldehyde 3-phosphate + Pyruvate  (cytosol)

5. Transaldolase, EC 2.2.1.2
   Glyceraldehyde 3-phosphate + Sedoheptulose 7-phosphate ⇌ D-Erythrose 4-phosphate + D-Fructose 6-phosphate  (cytosol)
   Genes: 909947.3.2682_41.peg or 909947.3.6_41.peg
   KEGG R01827; MetaNetX MNXR104715

6. Sedoheptulose 1,7-bisphosphate D-glyceraldehyde-3-phosphate-lyase, EC 4.1.2.13
   Sedoheptulose 1,7-bisphosphate ⇌ Dihydroxyacetone phosphate + D-Erythrose 4-phosphate  (cytosol)
   Genes: SG9_RS20845 or SG9_RS17205
   MetaNetX MNXR2186

7. Transketolase, EC 2.2.1.1
   D-Erythrose 4-phosphate + D-xylulose 5-phosphate(2-) ⇌ D-Fructose 6-phosphate + Glyceraldehyde 3-phosphate  (cytosol)
   Genes: 909947.3.2538_43.peg or 909947.3.2539_44.peg or 909947.3.2683_42.peg or 909947.3.3185_42.peg
   KEGG R01830; MetaNetX MNXR104869

8. Transketolase, EC 2.2.1.1
   alpha-D-Ribose 5-phosphate + D-xylulose 5-phosphate(2-) ⇌ Glyceraldehyde 3-phosphate + Sedoheptulose 7-phosphate  (cytosol)
   Genes: 909947.3.2538_43.peg or 909947.3.2539_44.peg or 909947.3.2683_42.peg or 909947.3.3185_42.peg
   MetaNetX MNXR104868

9. ATPSedoheptulose 7-phosphate 1-phosphotransferase, EC 2.7.1.11
   ATP + Sedoheptulose 7-phosphate → ADP + H+ + Sedoheptulose 1,7-bisphosphate  (cytosol)
   Genes: SG9_RS22745
   MetaNetX MNXR4174

10. Phosphogluconate Dehydrogenase, EC 1.1.1.351, 1.1.1.44
   6-Phospho-D-gluconate + NADP+ → CO2 + NADPH + D-ribulose 5-phosphate(2-)  (cytosol)
   Genes: 909947.3.2263_18.peg
   Rhea 10119; KEGG R01528; MetaNetX MNXR100389

11. Ribulose 5-Phosphate 3-Epimerase, EC 5.1.3.1
   D-ribulose 5-phosphate(2-) ⇌ D-xylulose 5-phosphate(2-)  (cytosol)
   Genes: SG9_RS25540 or SG9_RS22670
   KEGG R01529; MetaNetX MNXR104083

12. Ribose-5-Phosphate Isomerase, EC 5.3.1.6
   alpha-D-Ribose 5-phosphate ⇌ D-ribulose 5-phosphate(2-)  (cytosol)
   Genes: SG9_RS20820
   MetaNetX MNXR104084

13. Deoxyribokinase, EC 2.7.1.15
   ATP + 2-deoxy-D-ribose → 2-deoxy-D-ribose 5-phosphate(2-) + ADP + H+  (cytosol)
   Genes: SG9_RS24170 or SG9_RS23740
   Rhea 30874; KEGG R02750; MetaNetX MNXR97781

14. Deoxyribose-Phosphate Aldolase, EC 4.1.2.4
   2-deoxy-D-ribose 5-phosphate(2-) → Acetaldehyde + Glyceraldehyde 3-phosphate  (cytosol)
   Rhea 12824; KEGG R01066; MetaNetX MNXR97787

15. 2-Deoxy-D-Ribose 1-Phosphate 1, 5-Phosphomutase Ec:5.4.2.7
   2-Deoxy-D-ribose 1-phosphate ⇌ 2-deoxy-D-ribose 5-phosphate(2-)  (cytosol)
   Genes: SG9_RS27560
   MetaNetX MNXR4396

16. glucose 6-phosphate dehydrogenase
   D-Glucose 6-phosphate + NADP+ → 6-phospho-D-glucono-1,5-lactone + H+ + NADPH  (cytosol)
   Genes: SG9_RS12830

17. 6-Phosphogluconolactonase, EC 3.1.1.31
   6-phospho-D-glucono-1,5-lactone + H2O → 6-Phospho-D-gluconate + H+  (cytosol)
   Genes: 909947.3.827_32.peg
   Rhea 12559; KEGG R02035; MetaNetX MNXR102539

18. Glucose dehydrogenase (ubiquinone-8 as acceptor), periplasmatic
   D-glucose [periplasm] + H2O [periplasm] + Ubiquinone-8 [cytosol] → D-gluconate [periplasm] + H+ [periplasm] + Ubiquinol-8 [cytosol]

19. beta-D-Glucose:quinone 1-oxoreductase (menaquinone)
   beta D-glucose + Menaquinone 8 ⇌ Gluconolactone + Menaquinol 8  (cytosol)
   Genes: 909947.3.191_17.peg or 909947.3.192_17.peg or 909947.3.918_17.peg

20. beta-D-Glucose:quinone 1-oxoreductase (ubiquinone), irreversible
   beta D-glucose + Ubiquinone-8 → Gluconolactone + Ubiquinol-8  (cytosol)
   Genes: 909947.3.191_17.peg or 909947.3.192_17.peg or 909947.3.918_17.peg

21. L-idonate 5-dehydrogenase, EC 1.1.1.264
   5-Dehydro-D-gluconate + H+ + NADH ⇌ L-Idonate + NAD+  (cytosol)
   Genes: SG9_RS14275 or SG9_RS27180
   MetaNetX MNXR21918

22. L-indonate 5-dehydrogenase (NADP), EC 1.1.1.264
   5-Dehydro-D-gluconate + H+ + NADPH → L-Idonate + NADP+  (cytosol)
   Genes: SG9_RS14275 or SG9_RS27180
   MetaNetX MNXR6719

23. Phosphopentomutase, EC 5.4.2.-, 5.4.2.2, 5.4.2.7
   alpha-D-Ribose 1-phosphate ⇌ alpha-D-Ribose 5-phosphate  (cytosol)
   Genes: SG9_RS27560
   MetaNetX MNXR103115

24. Phosphoribosylpyrophosphate Synthetase, EC 2.7.6.1
   ATP + alpha-D-Ribose 5-phosphate ⇌ AMP + H+ + 5-Phospho-alpha-D-ribose 1-diphosphate  (cytosol)
   Genes: SG9_RS13540
   MetaNetX MNXR103215

25. Ribokinase, EC 2.7.1.15
   ATP + D-ribose → ADP + H+ + alpha-D-Ribose 5-phosphate  (cytosol)
   Genes: SG9_RS23740 or SG9_RS24170
   MetaNetX MNXR103431

26. D-Ribulokinase, EC 2.7.1.47
   ATP + D-ribulose → ADP + H+ + D-ribulose 5-phosphate(2-)  (cytosol)
   Genes: SG9_RS07950

27. L-ribulokinase (L-ribulose), EC 2.7.1.16
   ATP + L-Ribulose → ADP + H+ + L-Ribulose 5-phosphate  (cytosol)
   Genes: SG9_RS07950
   MetaNetX MNXR5448

28. Xylulokinase, EC 2.7.1.17
   ATP + D-xylulose → ADP + H+ + D-xylulose 5-phosphate(2-)  (cytosol)
   Genes: SG9_RS24745
   KEGG R01639; MetaNetX MNXR105255

Genes: SG9_RS27175, SG9_RS14285, SG9_RS24170, SG9_RS23740, 909947.3.1262_2.peg, SG9_RS20845, SG9_RS17205, SG9_RS12830, 909947.3.2263_18.peg, SG9_RS27185, SG9_RS25270, 909947.3.191_17.peg, 909947.3.192_17.peg, 909947.3.918_17.peg, SG9_RS14275, SG9_RS27180, SG9_RS22745, 909947.3.827_32.peg, SG9_RS27560, SG9_RS13540, SG9_RS07950, SG9_RS25540, SG9_RS22670, SG9_RS20820, 909947.3.2682_41.peg, 909947.3.6_41.peg, 909947.3.2538_43.peg, 909947.3.2539_44.peg, 909947.3.2683_42.peg, 909947.3.3185_42.peg, SG9_RS24745